One subsystem of 2775506928_genes (wtscott31/megasphaera-mjr8396c-gem), a genome-scale metabolic model of Megasphaera sp. MJR8396C: 15 reactions and 4 genes.

reaction | equation | compartment | EC | gene rule | PMID
Adenosine:phosphate alpha-D-ribosyltransferase | Phosphate + Adenosine ⇌ Adenine + Ribose 1-phosphate | cytosol | 2.4.2.1 | 2776382873 or 2776383271 | -
AMP:diphosphate phospho-D-ribosyltransferase | PRPP + Adenine → PPi + H+ + AMP | cytosol | 2.4.2.8 | 2776381555 | -
Deoxyadenosine:orthophosphate ribosyltransferase | Phosphate + Deoxyadenosine ⇌ Adenine + deoxyribose-1-phosphate | cytosol | 2.4.2.1 | 2776382873 or 2776383271 | -
Deoxyguanosine:orthophosphate ribosyltransferase | Phosphate + Deoxyguanosine ⇌ Guanine + deoxyribose-1-phosphate | cytosol | 2.4.2.2, 2.4.2.4 | 2776381847 or 2776382873 or 2776383271 | -
GMP:diphosphate 5-phospho-alpha-D-ribosyltransferase | PRPP + Guanine → PPi + H+ + GMP | cytosol | 2.4.2.8 | 2776381555 | -
guanosine:phosphate alpha-D-ribosyltransferase | Phosphate + Guanosine ⇌ Ribose 1-phosphate + Guanine | cytosol | 2.4.2.1 | 2776382873 or 2776383271 | -
inosine:phosphate alpha-D-ribosyltransferase | Phosphate + Inosine ⇌ Ribose 1-phosphate + HYXN | cytosol | 2.4.2.1 | 2776382873 or 2776383271 | -
Deoxyinosine:orthophosphate ribosyltransferase | Phosphate + Deoxyinosine ⇌ HYXN + deoxyribose-1-phosphate | cytosol | 2.4.2.2, 2.4.2.4 | 2776381847 or 2776382873 or 2776383271 | -
deoxyuridine:orthophosphate 2-deoxy-D-ribosyltransferase | Phosphate + Deoxyuridine ⇌ Uracil + deoxyribose-1-phosphate | cytosol | 2.4.2.2, 2.4.2.4 | 2776381847 or 2776382873 or 2776383271 | -
purine-nucleoside:phosphate ribosyltransferase | Phosphate + Nebularine ⇌ Ribose 1-phosphate + Purine | cytosol | 2.4.2.1 | 2776382873 or 2776383271 | -
N-Ribosylnicotinamide:orthophosphate ribosyltransferase | Phosphate + N-Ribosylnicotinamide → H+ + Ribose 1-phosphate + Nicotinamide | cytosol | 2.4.2.1 | 2776382873 or 2776383271 | -
Nicotinate D-ribonucleoside:orthophosphate ribosyltransferase | Phosphate + Nicotinate D-ribonucleoside → H+ + Ribose 1-phosphate + Niacin | cytosol | 2.4.2.1 | 2776382873 or 2776383271 | -
Xanthosine:orthophosphate ribosyltransferase | Phosphate + Xanthosine → Ribose 1-phosphate + XAN | cytosol | 2.4.2.1 | 2776382873 or 2776383271 | -
1-(5'-Phosphoribosyl)-5-amino-4-imidazolecarboxamide:pyrophosphate phosphoribosyltransferase | PRPP + 5-Amino-4-imidazolecarboxyamide → PPi + H+ + AICAR | cytosol | 2.4.2.7 | - | -
adenine phosphoribosyltransferase | PPi + H+ + AICAR ⇌ PRPP + C04051 | cytosol | 2.4.2.7 | - | -

Genes: 2776381555, 2776382873, 2776383271, 2776381847

Subsystem: adenine and adenosine salvage I